AGORA2 Lachnoclostridium nov ERR2230109: Fatty acid synthesis
Organism: Lachnoclostridium nov ERR2230109
88 reactions and 16 genes.
Reactions are grouped by the subsystem they have in other AGORA2 strains.

1. Fatty-Acid- Coenzyme A Ligase (Tetradecanoate) (FACOAL140i), EC 6.2.1.3
   ATP + CoA + tetradecanoate (n-C14:0) → AMP + Diphosphate + Tetradecanoyl-CoA (n-C14:0CoA)  (cytoplasm)
   Genes: ERR2230109.contigs.RAST.CDS.2424 or ERR2230109.contigs.RAST.CDS.371

2. C160 Fatty Acid Activation (FACOAL160i), EC 6.2.1.3
   ATP + CoA + Hexadecanoate (n-C16:0) → AMP + Palmitoyl-CoA (n-C16:0CoA) + Diphosphate  (cytoplasm)
   Genes: ERR2230109.contigs.RAST.CDS.371 or ERR2230109.contigs.RAST.CDS.2424

3. Fatty-Acid- Coenzyme A Ligase (Hexadecenoate) (FACOAL161)
   ATP + CoA + Hexadecenoate (n-C16:1) ⇌ AMP + Hexadecenoyl-CoA (n-C16:1CoA) + Diphosphate  (cytoplasm)
   Genes: ERR2230109.contigs.RAST.CDS.2424 or ERR2230109.contigs.RAST.CDS.371

4. C180 Fatty Acid Activation (FACOAL180i), EC 6.2.1.3
   ATP + CoA + octadecanoate (n-C18:0) → AMP + Diphosphate + Stearoyl-CoA (n-C18:0CoA)  (cytoplasm)
   Genes: ERR2230109.contigs.RAST.CDS.2424 or ERR2230109.contigs.RAST.CDS.371

5. C181 Fatty Acid Activation (FACOAL181i), EC 6.2.1.3
   ATP + CoA + octadecenoate (n-C18:1) → AMP + Octadecenoyl-CoA (n-C18:1CoA) + Diphosphate  (cytoplasm)
   Genes: ERR2230109.contigs.RAST.CDS.371 or ERR2230109.contigs.RAST.CDS.2424

6. fatty-acid--CoA ligase (ANTEISO15) (FACOALAI15), EC 6.2.1.3
   ATP + CoA + Fatty acid (Anteiso-C15:0) ⇌ fa4coa,Anteiso-C15:0 CoA Anteisopentadecanoyl-CoA + AMP + Diphosphate  (cytoplasm)
   Genes: ERR2230109.contigs.RAST.CDS.2424 or ERR2230109.contigs.RAST.CDS.371

7. fatty-acid--CoA ligase (ANTEISO17) (FACOALAI17), EC 6.2.1.3
   ATP + CoA + Fatty acid (Anteiso-C17:0) ⇌ fa12coa,Anteiso-C17:0 CoA Anteisoheptadecanoyl-CoA + AMP + Diphosphate  (cytoplasm)
   Genes: ERR2230109.contigs.RAST.CDS.2424 or ERR2230109.contigs.RAST.CDS.371

8. fatty-acid--CoA ligase (ISO14) (FACOALI14), EC 6.2.1.3
   ATP + CoA + Fatty acid (Iso-C14:0) ⇌ AMP + fa1coa,Iso-C14:0 CoA Isotetradecanoyl-CoA + Diphosphate  (cytoplasm)
   Genes: ERR2230109.contigs.RAST.CDS.2424 or ERR2230109.contigs.RAST.CDS.371

9. fatty-acid--CoA ligase (ISO15) (FACOALI15), EC 6.2.1.3
   ATP + CoA + Fatty acid (Iso-C15:0) ⇌ AMP + fa3coa,Iso-C15:0 CoA Isopentadecanoyl-CoA + Diphosphate  (cytoplasm)
   Genes: ERR2230109.contigs.RAST.CDS.2424 or ERR2230109.contigs.RAST.CDS.371

10. fatty-acid--CoA ligase (ISO16) (FACOALI16), EC 6.2.1.3
   ATP + CoA + Fatty acid (iso-C16:0) ⇌ AMP + fa6coa,Iso-C16:0 CoA Isohexadecanoyl-CoA + Diphosphate  (cytoplasm)
   Genes: ERR2230109.contigs.RAST.CDS.371 or ERR2230109.contigs.RAST.CDS.2424

11. fatty-acid--CoA ligase (ISO17) (FACOALI17), EC 6.2.1.3
   ATP + CoA + Fatty acid (Iso-C17:0) ⇌ AMP + fa11coa, Iso-C17:0 CoA Isoheptadecanoyl-CoA + Diphosphate  (cytoplasm)
   Genes: ERR2230109.contigs.RAST.CDS.2424 or ERR2230109.contigs.RAST.CDS.371

12. 10-methyl-3-hydroxy-dodecanoyl-ACP hydro-lyase (3HAD10M12), EC 4.2.1.59
   10-methyl-3-hydroxy-dodecanoyl-ACP → 10-methyl-trans-dodec-2-enoyl-ACP + H2O  (cytoplasm)

13. 10mtddec2eACP[c][e]:nad[c]P+ oxidoreductase (A-specific) (EAR10M12), EC 1.3.1.10
   10-methyl-trans-dodec-2-enoyl-ACP + H+ + NADPH → 10-methyl-dodecanoyl-ACP + NADP+  (cytoplasm)

14. 10-methyl-dodecanoyl-ACPmalonyl-[acyl-carrier-protein] C-acyltransferase (decarboxylating) (3OAS10M12), EC 2.3.1.41
   10-methyl-dodecanoyl-ACP + H+ + Malonyl-[acyl-carrier protein] → 12-methyl-3-oxo-tetra-decanoyl-ACP + acyl carrier protein + CO2  (cytoplasm)
   Genes: ERR2230109.contigs.RAST.CDS.1081 and ERR2230109.contigs.RAST.CDS.1076

15. 12-methyl-3-oxo-tetra-decanoyl-ACPNADP+ oxidoreductase (3OAR12M14), EC 1.1.1.100
   12-methyl-3-oxo-tetra-decanoyl-ACP + H+ + NADPH ⇌ 12-methyl-3-hydroxy-tetra-decanoyl-ACP + NADP+  (cytoplasm)
   Genes: ERR2230109.contigs.RAST.CDS.1880 or ERR2230109.contigs.RAST.CDS.1731 or ERR2230109.contigs.RAST.CDS.587 or ERR2230109.contigs.RAST.CDS.2017 or ERR2230109.contigs.RAST.CDS.320 or ERR2230109.contigs.RAST.CDS.1764 or ERR2230109.contigs.RAST.CDS.2726 or ERR2230109.contigs.RAST.CDS.1767 or ERR2230109.contigs.RAST.CDS.1077 or ERR2230109.contigs.RAST.CDS.1647 or ERR2230109.contigs.RAST.CDS.2334 or ERR2230109.contigs.RAST.CDS.2423

16. 12-methyl-3-hydroxy-tetra-decanoyl-ACP hydro-lyase (3HAD12M14), EC 4.2.1.59
   12-methyl-3-hydroxy-tetra-decanoyl-ACP → 12-methyl-trans-tetra-dec-2-enoyl-ACP + H2O  (cytoplasm)

17. 12-methyl-trans-tetra-dec-2-enoyl-ACPNAD+ oxidoreductase (A-specific) (EAR12M14x), EC 1.3.1.9
   12-methyl-trans-tetra-dec-2-enoyl-ACP + H+ + NADH → 12-methyl-tetra-decanoyl-ACP + NAD+  (cytoplasm)

18. 12-methyl-tetra-decanoyl-ACPmalonyl-[acyl-carrier-protein] C-acyltransferase (decarboxylating) (3OAS12M14), EC 2.3.1.41
   12-methyl-tetra-decanoyl-ACP + H+ + Malonyl-[acyl-carrier protein] → 14-methyl-3-oxo-hexa-decanoyl-ACP + acyl carrier protein + CO2  (cytoplasm)
   Genes: ERR2230109.contigs.RAST.CDS.1076 and ERR2230109.contigs.RAST.CDS.1081

19. 14-methyl-3-oxo-hexa-decanoyl-ACPNADP+ oxidoreductase (3OAR14M16), EC 1.1.1.100
   14-methyl-3-oxo-hexa-decanoyl-ACP + H+ + NADPH ⇌ 14-methyl-3-hydroxy-hexa-decanoyl-ACP + NADP+  (cytoplasm)
   Genes: ERR2230109.contigs.RAST.CDS.2423 or ERR2230109.contigs.RAST.CDS.2334 or ERR2230109.contigs.RAST.CDS.1647 or ERR2230109.contigs.RAST.CDS.1077 or ERR2230109.contigs.RAST.CDS.2726 or ERR2230109.contigs.RAST.CDS.1764 or ERR2230109.contigs.RAST.CDS.1767 or ERR2230109.contigs.RAST.CDS.320 or ERR2230109.contigs.RAST.CDS.2017 or ERR2230109.contigs.RAST.CDS.587 or ERR2230109.contigs.RAST.CDS.1731 or ERR2230109.contigs.RAST.CDS.1880

20. 14-methyl-3-hydroxy-hexa-decanoyl-ACP hydro-lyase (3HAD14M16), EC 4.2.1.59
   14-methyl-3-hydroxy-hexa-decanoyl-ACP → 14-methyl-trans-hexa-dec-2-enoyl-ACP + H2O  (cytoplasm)

21. 14mtpalm2eACP[c][e]:nad[c]P+ oxidoreductase (A-specific) (EAR14M16), EC 1.3.1.10
   14-methyl-trans-hexa-dec-2-enoyl-ACP + H+ + NADPH → 14-methyl-hexa-decanoyl-ACP + NADP+  (cytoplasm)

22. Fatty-acyl-ACP synthase (n-C14:0ACP), reversed (FAS140ACPrev)
   acyl carrier protein + CO2 + H2O + Myristoyl-ACP (n-C14:0ACP) + 2 NADP+ → Dodecanoyl-ACP (n-C12:0ACP) + 3 H+ + Malonyl-[acyl-carrier protein] + 2 NADPH  (cytoplasm)

23. 3-oxoacyl-[acyl-carrier-protein] synthase (n-C14:0) (3OAS140), EC 2.3.1.41
   Dodecanoyl-ACP (n-C12:0ACP) + H+ + Malonyl-[acyl-carrier protein] → 3-Oxotetradecanoyl-[acyl-carrier protein] + acyl carrier protein + CO2  (cytoplasm)
   Genes: ERR2230109.contigs.RAST.CDS.1081 and ERR2230109.contigs.RAST.CDS.1076

24. 3-oxoacyl-[acyl-carrier-protein] reductase (n-C14:0) (3OAR140), EC 1.1.1.100
   3-Oxotetradecanoyl-[acyl-carrier protein] + H+ + NADPH ⇌ (R)-3-Hydroxytetradecanoyl-[acyl-carrier protein] + NADP+  (cytoplasm)
   Genes: ERR2230109.contigs.RAST.CDS.2334 or ERR2230109.contigs.RAST.CDS.1647 or ERR2230109.contigs.RAST.CDS.1077 or ERR2230109.contigs.RAST.CDS.2423 or ERR2230109.contigs.RAST.CDS.1731 or ERR2230109.contigs.RAST.CDS.1880 or ERR2230109.contigs.RAST.CDS.1764 or ERR2230109.contigs.RAST.CDS.2726 or ERR2230109.contigs.RAST.CDS.1767 or ERR2230109.contigs.RAST.CDS.320 or ERR2230109.contigs.RAST.CDS.2017 or ERR2230109.contigs.RAST.CDS.587

25. 3-oxoacyl-[acyl-carrier-protein] synthase (n-C10:0) (3OAS100), EC 2.3.1.41
   H+ + Malonyl-[acyl-carrier protein] + Octanoyl-ACP (n-C8:0ACP) → 3-Oxodecanoyl-[acyl-carrier protein] + acyl carrier protein + CO2  (cytoplasm)
   Genes: ERR2230109.contigs.RAST.CDS.1076 and ERR2230109.contigs.RAST.CDS.1081

26. 3-oxoacyl-[acyl-carrier-protein] reductase (n-C10:0) (3OAR100), EC 1.1.1.100
   3-Oxodecanoyl-[acyl-carrier protein] + H+ + NADPH ⇌ (R)-3-Hydroxydecanoyl-[acyl-carrier protein] + NADP+  (cytoplasm)
   Genes: ERR2230109.contigs.RAST.CDS.1880 or ERR2230109.contigs.RAST.CDS.1731 or ERR2230109.contigs.RAST.CDS.2017 or ERR2230109.contigs.RAST.CDS.587 or ERR2230109.contigs.RAST.CDS.320 or ERR2230109.contigs.RAST.CDS.2726 or ERR2230109.contigs.RAST.CDS.1764 or ERR2230109.contigs.RAST.CDS.1767 or ERR2230109.contigs.RAST.CDS.1077 or ERR2230109.contigs.RAST.CDS.1647 or ERR2230109.contigs.RAST.CDS.2334 or ERR2230109.contigs.RAST.CDS.2423

27. 10-methyl-undecanoyl-ACPmalonyl-[acyl-carrier-protein] C-acyltransferase (decarboxylating) (3OAS10M11), EC 2.3.1.41
   10-methyl-undecanoyl-ACP + H+ + Malonyl-[acyl-carrier protein] → 12-methyl-3-oxo-tridecanoyl-ACP + acyl carrier protein + CO2  (cytoplasm)
   Genes: ERR2230109.contigs.RAST.CDS.1081 and ERR2230109.contigs.RAST.CDS.1076

28. 12-methyl-3-oxo-tridecanoyl-ACPNADP+ oxidoreductase (3OAR12M13), EC 1.1.1.100
   12-methyl-3-oxo-tridecanoyl-ACP + H+ + NADPH ⇌ 12-methyl-3-hydroxy-tridecanoyl-ACP + NADP+  (cytoplasm)
   Genes: ERR2230109.contigs.RAST.CDS.1880 or ERR2230109.contigs.RAST.CDS.1731 or ERR2230109.contigs.RAST.CDS.2017 or ERR2230109.contigs.RAST.CDS.587 or ERR2230109.contigs.RAST.CDS.320 or ERR2230109.contigs.RAST.CDS.1764 or ERR2230109.contigs.RAST.CDS.2726 or ERR2230109.contigs.RAST.CDS.1767 or ERR2230109.contigs.RAST.CDS.1077 or ERR2230109.contigs.RAST.CDS.1647 or ERR2230109.contigs.RAST.CDS.2334 or ERR2230109.contigs.RAST.CDS.2423

29. 11-methyl-dodecanoyl-ACPmalonyl-[acyl-carrier-protein] C-acyltransferase (decarboxylating) (3OAS11M12), EC 2.3.1.41
   11-methyl-dodecanoyl-ACP + H+ + Malonyl-[acyl-carrier protein] → 13-methyl-3-oxo-tetra-decanoyl-ACP + acyl carrier protein + CO2  (cytoplasm)
   Genes: ERR2230109.contigs.RAST.CDS.1076 and ERR2230109.contigs.RAST.CDS.1081

30. 13-methyl-3-oxo-tetra-decanoyl-ACPNADP+ oxidoreductase (3OAR13M14), EC 1.1.1.100
   13-methyl-3-oxo-tetra-decanoyl-ACP + H+ + NADPH ⇌ 13-methyl-3-hydroxy-tetra-decanoyl-ACP + NADP+  (cytoplasm)
   Genes: ERR2230109.contigs.RAST.CDS.2726 or ERR2230109.contigs.RAST.CDS.1767 or ERR2230109.contigs.RAST.CDS.1764 or ERR2230109.contigs.RAST.CDS.587 or ERR2230109.contigs.RAST.CDS.2017 or ERR2230109.contigs.RAST.CDS.320 or ERR2230109.contigs.RAST.CDS.1731 or ERR2230109.contigs.RAST.CDS.1880 or ERR2230109.contigs.RAST.CDS.2423 or ERR2230109.contigs.RAST.CDS.2334 or ERR2230109.contigs.RAST.CDS.1077 or ERR2230109.contigs.RAST.CDS.1647

31. 13-methyl-3-hydroxy-tetra-decanoyl-ACP hydro-lyase (3HAD13M14), EC 4.2.1.59
   13-methyl-3-hydroxy-tetra-decanoyl-ACP → 13-methyl-trans-tetra-dec-2-enoyl-ACP + H2O  (cytoplasm)

32. 13-methyl-trans-tetra-dec-2-enoyl-ACPNAD+ oxidoreductase (A-specific) (EAR13M14x), EC 1.3.1.9
   13-methyl-trans-tetra-dec-2-enoyl-ACP + H+ + NADH → 13-methyl-tetra-decanoyl-ACP + NAD+  (cytoplasm)

33. 13-methyl-tetra-decanoyl-ACPmalonyl-[acyl-carrier-protein] C-acyltransferase (decarboxylating) (3OAS13M14), EC 2.3.1.41
   13-methyl-tetra-decanoyl-ACP + H+ + Malonyl-[acyl-carrier protein] → 15-methyl-3-oxo-hexa-decanoyl-ACP + acyl carrier protein + CO2  (cytoplasm)
   Genes: ERR2230109.contigs.RAST.CDS.1081 and ERR2230109.contigs.RAST.CDS.1076

34. 15-methyl-3-oxo-hexa-decanoyl-ACPNADP+ oxidoreductase (3OAR15M16), EC 1.1.1.100
   15-methyl-3-oxo-hexa-decanoyl-ACP + H+ + NADPH ⇌ 15-methyl-3-hydroxy-hexa-decanoyl-ACP + NADP+  (cytoplasm)
   Genes: ERR2230109.contigs.RAST.CDS.1077 or ERR2230109.contigs.RAST.CDS.1647 or ERR2230109.contigs.RAST.CDS.2334 or ERR2230109.contigs.RAST.CDS.2423 or ERR2230109.contigs.RAST.CDS.1880 or ERR2230109.contigs.RAST.CDS.1731 or ERR2230109.contigs.RAST.CDS.587 or ERR2230109.contigs.RAST.CDS.2017 or ERR2230109.contigs.RAST.CDS.320 or ERR2230109.contigs.RAST.CDS.2726 or ERR2230109.contigs.RAST.CDS.1767 or ERR2230109.contigs.RAST.CDS.1764

35. 15-methyl-3-hydroxy-hexa-decanoyl-ACP hydro-lyase (3HAD15M16), EC 4.2.1.59
   15-methyl-3-hydroxy-hexa-decanoyl-ACP → 15-methyl-trans-hexa-dec-2-enoyl-ACP + H2O  (cytoplasm)

36. 15mtpalm2eACP[c][e]:nad[c]P+ oxidoreductase (A-specific) (EAR15M16), EC 1.3.1.10
   15-methyl-trans-hexa-dec-2-enoyl-ACP + H+ + NADPH → 15-methyl-hexa-decanoyl-ACP + NADP+  (cytoplasm)

37. 3-oxoacyl-[acyl-carrier-protein] synthase (n-C12:0) (3OAS120), EC 2.3.1.41
   Decanoyl-ACP (n-C10:0ACP) + H+ + Malonyl-[acyl-carrier protein] → 3-Oxododecanoyl-[acyl-carrier protein] + acyl carrier protein + CO2  (cytoplasm)
   Genes: ERR2230109.contigs.RAST.CDS.1081 and ERR2230109.contigs.RAST.CDS.1076

38. 3-oxoacyl-[acyl-carrier-protein] reductase (n-C12:0) (3OAR120), EC 1.1.1.100
   3-Oxododecanoyl-[acyl-carrier protein] + H+ + NADPH ⇌ (R)-3-Hydroxydodecanoyl-[acyl-carrier protein] + NADP+  (cytoplasm)
   Genes: ERR2230109.contigs.RAST.CDS.1077 or ERR2230109.contigs.RAST.CDS.1647 or ERR2230109.contigs.RAST.CDS.2334 or ERR2230109.contigs.RAST.CDS.2423 or ERR2230109.contigs.RAST.CDS.1880 or ERR2230109.contigs.RAST.CDS.1731 or ERR2230109.contigs.RAST.CDS.587 or ERR2230109.contigs.RAST.CDS.2017 or ERR2230109.contigs.RAST.CDS.320 or ERR2230109.contigs.RAST.CDS.2726 or ERR2230109.contigs.RAST.CDS.1767 or ERR2230109.contigs.RAST.CDS.1764

39. 12-methyl-tridecanoyl-ACPmalonyl-[acyl-carrier-protein] C-acyltransferase (decarboxylating) (3OAS12M13), EC 2.3.1.41
   12-methyl-tridecanoyl-ACP + H+ + Malonyl-[acyl-carrier protein] → 14-methyl-3-oxo-pentadecanoyl-ACP + acyl carrier protein + CO2  (cytoplasm)
   Genes: ERR2230109.contigs.RAST.CDS.1081 and ERR2230109.contigs.RAST.CDS.1076

40. 14-methyl-3-oxo-pentadecanoyl-ACPNADP+ oxidoreductase (3OAR14M15), EC 1.1.1.100
   14-methyl-3-oxo-pentadecanoyl-ACP + H+ + NADPH ⇌ 14-methyl-3-hydroxy-pentadecanoyl-ACP + NADP+  (cytoplasm)
   Genes: ERR2230109.contigs.RAST.CDS.2334 or ERR2230109.contigs.RAST.CDS.1647 or ERR2230109.contigs.RAST.CDS.1077 or ERR2230109.contigs.RAST.CDS.2423 or ERR2230109.contigs.RAST.CDS.1731 or ERR2230109.contigs.RAST.CDS.1880 or ERR2230109.contigs.RAST.CDS.1767 or ERR2230109.contigs.RAST.CDS.2726 or ERR2230109.contigs.RAST.CDS.1764 or ERR2230109.contigs.RAST.CDS.320 or ERR2230109.contigs.RAST.CDS.587 or ERR2230109.contigs.RAST.CDS.2017

41. 3-oxoacyl-[acyl-carrier-protein] synthase (n-C16:0) (3OAS160), EC 2.3.1.41
   H+ + Malonyl-[acyl-carrier protein] + Myristoyl-ACP (n-C14:0ACP) → 3-Oxohexadecanoyl-[acyl-carrier protein] + acyl carrier protein + CO2  (cytoplasm)
   Genes: ERR2230109.contigs.RAST.CDS.1081 and ERR2230109.contigs.RAST.CDS.1076

42. 3-oxoacyl-[acyl-carrier-protein] reductase (n-C16:0) (3OAR160), EC 1.1.1.100
   3-Oxohexadecanoyl-[acyl-carrier protein] + H+ + NADPH ⇌ R-3-hydroxypalmitoyl-[acyl-carrier protein] + NADP+  (cytoplasm)
   Genes: ERR2230109.contigs.RAST.CDS.587 or ERR2230109.contigs.RAST.CDS.2017 or ERR2230109.contigs.RAST.CDS.320 or ERR2230109.contigs.RAST.CDS.2726 or ERR2230109.contigs.RAST.CDS.1767 or ERR2230109.contigs.RAST.CDS.1764 or ERR2230109.contigs.RAST.CDS.1880 or ERR2230109.contigs.RAST.CDS.1731 or ERR2230109.contigs.RAST.CDS.2423 or ERR2230109.contigs.RAST.CDS.1077 or ERR2230109.contigs.RAST.CDS.1647 or ERR2230109.contigs.RAST.CDS.2334

43. 3-oxoacyl-[acyl-carrier-protein] synthase (n-C18:0) (3OAS180), EC 2.3.1.41
   H+ + Malonyl-[acyl-carrier protein] + Palmitoyl-ACP (n-C16:0ACP) → 3-Oxooctadecanoyl-[acyl-carrier protein] + acyl carrier protein + CO2  (cytoplasm)
   Genes: ERR2230109.contigs.RAST.CDS.1081 and ERR2230109.contigs.RAST.CDS.1076

44. 3-oxoacyl-[acyl-carrier-protein] reductase (n-C18:0) (3OAR180), EC 1.1.1.100
   3-Oxooctadecanoyl-[acyl-carrier protein] + H+ + NADPH ⇌ (R)-3-Hydroxyoctadecanoyl-[acyl-carrier protein] + NADP+  (cytoplasm)
   Genes: ERR2230109.contigs.RAST.CDS.1077 or ERR2230109.contigs.RAST.CDS.1647 or ERR2230109.contigs.RAST.CDS.2334 or ERR2230109.contigs.RAST.CDS.2423 or ERR2230109.contigs.RAST.CDS.1880 or ERR2230109.contigs.RAST.CDS.1731 or ERR2230109.contigs.RAST.CDS.587 or ERR2230109.contigs.RAST.CDS.2017 or ERR2230109.contigs.RAST.CDS.320 or ERR2230109.contigs.RAST.CDS.1767 or ERR2230109.contigs.RAST.CDS.2726 or ERR2230109.contigs.RAST.CDS.1764

45. 2-methylpropionyl-ACPmalonyl-[acyl-carrier-protein] C-acyltransferase (decarboxylating) (3OAS2M3), EC 2.3.1.41
   2-methylpropionyl-ACP,isobutyryl-ACP + H+ + Malonyl-[acyl-carrier protein] → 4-methyl-3-oxo-pentanoyl-ACP + acyl carrier protein + CO2  (cytoplasm)
   Genes: ERR2230109.contigs.RAST.CDS.1076 and ERR2230109.contigs.RAST.CDS.1081

46. 4-methyl-3-oxo-pentanoyl-ACPNADP+ oxidoreductase (3OAR4M5), EC 1.1.1.100
   4-methyl-3-oxo-pentanoyl-ACP + H+ + NADPH ⇌ 4-methyl-3-hydroxy-pentanoyl-ACP + NADP+  (cytoplasm)
   Genes: ERR2230109.contigs.RAST.CDS.2423 or ERR2230109.contigs.RAST.CDS.2334 or ERR2230109.contigs.RAST.CDS.1077 or ERR2230109.contigs.RAST.CDS.1647 or ERR2230109.contigs.RAST.CDS.1767 or ERR2230109.contigs.RAST.CDS.2726 or ERR2230109.contigs.RAST.CDS.1764 or ERR2230109.contigs.RAST.CDS.587 or ERR2230109.contigs.RAST.CDS.2017 or ERR2230109.contigs.RAST.CDS.320 or ERR2230109.contigs.RAST.CDS.1731 or ERR2230109.contigs.RAST.CDS.1880

47. 3-methylbutanoyl-ACPmalonyl-[acyl-carrier-protein] C-acyltransferase (decarboxylating) (3OAS3M4), EC 2.3.1.41
   3-methylbutanoyl-ACP,isovaleryl-ACP + H+ + Malonyl-[acyl-carrier protein] → 5-methyl-3-oxo-hexanoyl-ACP + acyl carrier protein + CO2  (cytoplasm)
   Genes: ERR2230109.contigs.RAST.CDS.1081 and ERR2230109.contigs.RAST.CDS.1076

48. 5-methyl-3-oxo-hexanoyl-ACPNADP+ oxidoreductase (3OAR5M6), EC 1.1.1.100
   5-methyl-3-oxo-hexanoyl-ACP + H+ + NADPH ⇌ 5-methyl-3-hydroxy-hexanoyl-ACP + NADP+  (cytoplasm)
   Genes: ERR2230109.contigs.RAST.CDS.1764 or ERR2230109.contigs.RAST.CDS.2726 or ERR2230109.contigs.RAST.CDS.1767 or ERR2230109.contigs.RAST.CDS.320 or ERR2230109.contigs.RAST.CDS.587 or ERR2230109.contigs.RAST.CDS.2017 or ERR2230109.contigs.RAST.CDS.1731 or ERR2230109.contigs.RAST.CDS.1880 or ERR2230109.contigs.RAST.CDS.2423 or ERR2230109.contigs.RAST.CDS.2334 or ERR2230109.contigs.RAST.CDS.1647 or ERR2230109.contigs.RAST.CDS.1077

49. 5-methyl-3-hydroxy-hexanoyl-ACP hydro-lyase (3HAD5M6), EC 4.2.1.59
   5-methyl-3-hydroxy-hexanoyl-ACP → 5-methyl-trans-hex-2-enoyl-ACP + H2O  (cytoplasm)

50. 5mthex2eACP[c][e]:nad[c]P+ oxidoreductase (A-specific) (EAR5M6), EC 1.3.1.10
   5-methyl-trans-hex-2-enoyl-ACP + H+ + NADPH → 5-methyl-hexanoyl-ACP + NADP+  (cytoplasm)

51. 5-methyl-hexanoyl-ACPmalonyl-[acyl-carrier-protein] C-acyltransferase (decarboxylating) (3OAS5M6), EC 2.3.1.41
   5-methyl-hexanoyl-ACP + H+ + Malonyl-[acyl-carrier protein] → 7-methyl-3-oxo-octanoyl-ACP + acyl carrier protein + CO2  (cytoplasm)
   Genes: ERR2230109.contigs.RAST.CDS.1076 and ERR2230109.contigs.RAST.CDS.1081

52. 7-methyl-3-oxo-octanoyl-ACPNADP+ oxidoreductase (3OAR7M8), EC 1.1.1.100
   7-methyl-3-oxo-octanoyl-ACP + H+ + NADPH ⇌ 7-methyl-3-hydroxy-octanoyl-ACP + NADP+  (cytoplasm)
   Genes: ERR2230109.contigs.RAST.CDS.2334 or ERR2230109.contigs.RAST.CDS.1077 or ERR2230109.contigs.RAST.CDS.1647 or ERR2230109.contigs.RAST.CDS.2423 or ERR2230109.contigs.RAST.CDS.1731 or ERR2230109.contigs.RAST.CDS.1880 or ERR2230109.contigs.RAST.CDS.2726 or ERR2230109.contigs.RAST.CDS.1767 or ERR2230109.contigs.RAST.CDS.1764 or ERR2230109.contigs.RAST.CDS.587 or ERR2230109.contigs.RAST.CDS.2017 or ERR2230109.contigs.RAST.CDS.320

53. 7-methyl-3-hydroxy-octanoyl-ACP hydro-lyase (3HAD7M8), EC 4.2.1.59
   7-methyl-3-hydroxy-octanoyl-ACP → 7-methyl-trans-oct-2-enoyl-ACP + H2O  (cytoplasm)

54. 7mtoct2eACP[c][e]:nad[c]P+ oxidoreductase (A-specific) (EAR7M8), EC 1.3.1.10
   7-methyl-trans-oct-2-enoyl-ACP + H+ + NADPH → 7-methyl-octanoyl-ACP + NADP+  (cytoplasm)

55. 7-methyl-octanoyl-ACPmalonyl-[acyl-carrier-protein] C-acyltransferase (decarboxylating) (3OAS7M8), EC 2.3.1.41
   7-methyl-octanoyl-ACP + H+ + Malonyl-[acyl-carrier protein] → 9-methyl-3-oxo-decanoyl-ACP + acyl carrier protein + CO2  (cytoplasm)
   Genes: ERR2230109.contigs.RAST.CDS.1081 and ERR2230109.contigs.RAST.CDS.1076

56. 9-methyl-3-oxo-decanoyl-ACPNADP+ oxidoreductase (3OAR9M10), EC 1.1.1.100
   9-methyl-3-oxo-decanoyl-ACP + H+ + NADPH ⇌ 9-methyl-3-hydroxy-decanoyl-ACP + NADP+  (cytoplasm)
   Genes: ERR2230109.contigs.RAST.CDS.1077 or ERR2230109.contigs.RAST.CDS.1647 or ERR2230109.contigs.RAST.CDS.2334 or ERR2230109.contigs.RAST.CDS.2423 or ERR2230109.contigs.RAST.CDS.1880 or ERR2230109.contigs.RAST.CDS.1731 or ERR2230109.contigs.RAST.CDS.2017 or ERR2230109.contigs.RAST.CDS.587 or ERR2230109.contigs.RAST.CDS.320 or ERR2230109.contigs.RAST.CDS.2726 or ERR2230109.contigs.RAST.CDS.1764 or ERR2230109.contigs.RAST.CDS.1767

57. 9-methyl-3-hydroxy-decanoyl-ACP hydro-lyase (3HAD9M10), EC 4.2.1.59
   9-methyl-3-hydroxy-decanoyl-ACP → 9-methyl-trans-dec-2-enoyl-ACP + H2O  (cytoplasm)

58. 9-methyl-trans-dec-2-enoyl-ACPNAD+ oxidoreductase (A-specific) (EAR9M10x), EC 1.3.1.9
   9-methyl-trans-dec-2-enoyl-ACP + H+ + NADH → 9-methyl-decanoyl-ACP + NAD+  (cytoplasm)

59. 9-methyl-decanoyl-ACPmalonyl-[acyl-carrier-protein] C-acyltransferase (decarboxylating) (3OAS9M10), EC 2.3.1.41
   9-methyl-decanoyl-ACP + H+ + Malonyl-[acyl-carrier protein] → 11-methyl-3-oxo-dodecanoyl-ACP + acyl carrier protein + CO2  (cytoplasm)
   Genes: ERR2230109.contigs.RAST.CDS.1081 and ERR2230109.contigs.RAST.CDS.1076

60. 11-methyl-3-oxo-dodecanoyl-ACPNADP+ oxidoreductase (3OAR11M12), EC 1.1.1.100
   11-methyl-3-oxo-dodecanoyl-ACP + H+ + NADPH ⇌ 11-methyl-3-hydroxy-dodecanoyl-ACP + NADP+  (cytoplasm)
   Genes: ERR2230109.contigs.RAST.CDS.2423 or ERR2230109.contigs.RAST.CDS.2334 or ERR2230109.contigs.RAST.CDS.1647 or ERR2230109.contigs.RAST.CDS.1077 or ERR2230109.contigs.RAST.CDS.2726 or ERR2230109.contigs.RAST.CDS.1764 or ERR2230109.contigs.RAST.CDS.1767 or ERR2230109.contigs.RAST.CDS.320 or ERR2230109.contigs.RAST.CDS.2017 or ERR2230109.contigs.RAST.CDS.587 or ERR2230109.contigs.RAST.CDS.1731 or ERR2230109.contigs.RAST.CDS.1880

61. 11-methyl-3-hydroxy-dodecanoyl-ACP hydro-lyase (3HAD11M12), EC 4.2.1.59
   11-methyl-3-hydroxy-dodecanoyl-ACP → 11-methyl-trans-dodec-2-enoyl-ACP + H2O  (cytoplasm)

62. 11-methyl-trans-dodec-2-enoyl-ACPNAD+ oxidoreductase (A-specific) (EAR11M12x), EC 1.3.1.9
   11-methyl-trans-dodec-2-enoyl-ACP + H+ + NADH → 11-methyl-dodecanoyl-ACP + NAD+  (cytoplasm)

63. 4-methyl-3-oxo-hexanoyl-ACPmalonyl-[acyl-carrier-protein] C-acyltransferase (decarboxylating) (3OAS4M3O6), EC 2.3.1.41
   2-methylbutanoyl-ACP,2-methylbutyryl-ACP + H+ + Malonyl-[acyl-carrier protein] → 4-methyl-3-oxo-hexanoyl-ACP + acyl carrier protein + CO2  (cytoplasm)
   Genes: ERR2230109.contigs.RAST.CDS.1081 and ERR2230109.contigs.RAST.CDS.1076

64. 4-methyl-3-oxo-hexanoyl-ACPNADP+ oxidoreductase (3OAR4M6), EC 1.1.1.100
   4-methyl-3-oxo-hexanoyl-ACP + H+ + NADPH ⇌ 4-methyl-3-hydroxy-hexanoyl-ACP + NADP+  (cytoplasm)
   Genes: ERR2230109.contigs.RAST.CDS.1077 or ERR2230109.contigs.RAST.CDS.1647 or ERR2230109.contigs.RAST.CDS.2334 or ERR2230109.contigs.RAST.CDS.2423 or ERR2230109.contigs.RAST.CDS.1880 or ERR2230109.contigs.RAST.CDS.1731 or ERR2230109.contigs.RAST.CDS.587 or ERR2230109.contigs.RAST.CDS.2017 or ERR2230109.contigs.RAST.CDS.320 or ERR2230109.contigs.RAST.CDS.2726 or ERR2230109.contigs.RAST.CDS.1764 or ERR2230109.contigs.RAST.CDS.1767

65. 4-methyl-3-hydroxy-hexanoyl-ACP hydro-lyase (3HAD4M6), EC 4.2.1.59
   4-methyl-3-hydroxy-hexanoyl-ACP → 4-methyl-trans-hex-2-enoyl-ACP + H2O  (cytoplasm)

66. 4mthex2eACP[c][e]:nad[c]P+ oxidoreductase (A-specific) (EAR4M6), EC 1.3.1.10
   4-methyl-trans-hex-2-enoyl-ACP + H+ + NADPH → 4-methyl-hexanoyl-ACP + NADP+  (cytoplasm)

67. 4-methyl-hexanoyl-ACPmalonyl-[acyl-carrier-protein] C-acyltransferase (decarboxylating) (3OAS4M6), EC 2.3.1.41
   4-methyl-hexanoyl-ACP + H+ + Malonyl-[acyl-carrier protein] → 6-methyl-3-oxo-octanoyl-ACP + acyl carrier protein + CO2  (cytoplasm)
   Genes: ERR2230109.contigs.RAST.CDS.1081 and ERR2230109.contigs.RAST.CDS.1076

68. 6-methyl-3-oxo-octanoyl-ACPNADP+ oxidoreductase (3OAR6M8), EC 1.1.1.100
   6-methyl-3-oxo-octanoyl-ACP + H+ + NADPH ⇌ 6-methyl-3-hydroxy-octanoyl-ACP + NADP+  (cytoplasm)
   Genes: ERR2230109.contigs.RAST.CDS.2334 or ERR2230109.contigs.RAST.CDS.1647 or ERR2230109.contigs.RAST.CDS.1077 or ERR2230109.contigs.RAST.CDS.2423 or ERR2230109.contigs.RAST.CDS.1731 or ERR2230109.contigs.RAST.CDS.1880 or ERR2230109.contigs.RAST.CDS.1764 or ERR2230109.contigs.RAST.CDS.2726 or ERR2230109.contigs.RAST.CDS.1767 or ERR2230109.contigs.RAST.CDS.320 or ERR2230109.contigs.RAST.CDS.587 or ERR2230109.contigs.RAST.CDS.2017

69. 6-methyl-3-hydroxy-octanoyl-ACP hydro-lyase (3HAD6M8), EC 4.2.1.59
   6-methyl-3-hydroxy-octanoyl-ACP → 6-methyl-trans-oct-2-enoyl-ACP + H2O  (cytoplasm)

70. 6-methyl-trans-oct-2-enoyl-ACPNAD+ oxidoreductase (A-specific) (EAR6M8x), EC 1.3.1.9
   6-methyl-trans-oct-2-enoyl-ACP + H+ + NADH → 6-methyl-octanoyl-ACP + NAD+  (cytoplasm)

71. 6-methyl-octanoyl-ACPmalonyl-[acyl-carrier-protein] C-acyltransferase (decarboxylating) (3OAS6M8), EC 2.3.1.41
   6-methyl-octanoyl-ACP + H+ + Malonyl-[acyl-carrier protein] → 8-methyl-3-oxo-decanoyl-ACP + acyl carrier protein + CO2  (cytoplasm)
   Genes: ERR2230109.contigs.RAST.CDS.1081 and ERR2230109.contigs.RAST.CDS.1076

72. 8-methyl-3-oxo-decanoyl-ACPNADP+ oxidoreductase (3OAR8M10), EC 1.1.1.100
   8-methyl-3-oxo-decanoyl-ACP + H+ + NADPH ⇌ 8-methyl-3-hydroxy-decanoyl-ACP + NADP+  (cytoplasm)
   Genes: ERR2230109.contigs.RAST.CDS.1731 or ERR2230109.contigs.RAST.CDS.1880 or ERR2230109.contigs.RAST.CDS.2726 or ERR2230109.contigs.RAST.CDS.1767 or ERR2230109.contigs.RAST.CDS.1764 or ERR2230109.contigs.RAST.CDS.320 or ERR2230109.contigs.RAST.CDS.2017 or ERR2230109.contigs.RAST.CDS.587 or ERR2230109.contigs.RAST.CDS.2334 or ERR2230109.contigs.RAST.CDS.1647 or ERR2230109.contigs.RAST.CDS.1077 or ERR2230109.contigs.RAST.CDS.2423

73. 8-methyl-3-hydroxy-decanoyl-ACP hydro-lyase (3HAD8M10), EC 4.2.1.59
   8-methyl-3-hydroxy-decanoyl-ACP → 8-methyl-trans-dec-2-enoyl-ACP + H2O  (cytoplasm)

74. 8-methyl-trans-dec-2-enoyl-ACPNAD+ oxidoreductase (A-specific) (EAR8M10x), EC 1.3.1.9
   8-methyl-trans-dec-2-enoyl-ACP + H+ + NADH → 8-methyl-decanoyl-ACP + NAD+  (cytoplasm)

75. 8-methyl-decanoyl-ACPmalonyl-[acyl-carrier-protein] C-acyltransferase (decarboxylating) (3OAS8M10), EC 2.3.1.41
   8-methyl-decanoyl-ACP + H+ + Malonyl-[acyl-carrier protein] → 10-methyl-3-oxo-dodecanoyl-ACP + acyl carrier protein + CO2  (cytoplasm)
   Genes: ERR2230109.contigs.RAST.CDS.1076 and ERR2230109.contigs.RAST.CDS.1081

76. 10-methyl-3-oxo-dodecanoyl-ACPNADP+ oxidoreductase (3OAR10M12), EC 1.1.1.100
   10-methyl-3-oxo-dodecanoyl-ACP + H+ + NADPH ⇌ 10-methyl-3-hydroxy-dodecanoyl-ACP + NADP+  (cytoplasm)
   Genes: ERR2230109.contigs.RAST.CDS.2017 or ERR2230109.contigs.RAST.CDS.587 or ERR2230109.contigs.RAST.CDS.320 or ERR2230109.contigs.RAST.CDS.1764 or ERR2230109.contigs.RAST.CDS.2726 or ERR2230109.contigs.RAST.CDS.1767 or ERR2230109.contigs.RAST.CDS.1880 or ERR2230109.contigs.RAST.CDS.1731 or ERR2230109.contigs.RAST.CDS.2423 or ERR2230109.contigs.RAST.CDS.1077 or ERR2230109.contigs.RAST.CDS.1647 or ERR2230109.contigs.RAST.CDS.2334

77. 4-methyl-pentanoyl-ACPmalonyl-[acyl-carrier-protein] C-acyltransferase (decarboxylating) (3OAS4M5), EC 2.3.1.41
   4-methyl-pentanoyl-ACP + H+ + Malonyl-[acyl-carrier protein] → 6-methyl-3-oxo-heptanoyl-ACP + acyl carrier protein + CO2  (cytoplasm)
   Genes: ERR2230109.contigs.RAST.CDS.1076 and ERR2230109.contigs.RAST.CDS.1081

78. 6-methyl-3-oxo-heptanoyl-ACPNADP+ oxidoreductase (3OAR6M7), EC 1.1.1.100
   6-methyl-3-oxo-heptanoyl-ACP + H+ + NADPH ⇌ 6-methyl-3-hydroxy-heptanoyl-ACP + NADP+  (cytoplasm)
   Genes: ERR2230109.contigs.RAST.CDS.2423 or ERR2230109.contigs.RAST.CDS.1647 or ERR2230109.contigs.RAST.CDS.1077 or ERR2230109.contigs.RAST.CDS.2334 or ERR2230109.contigs.RAST.CDS.320 or ERR2230109.contigs.RAST.CDS.587 or ERR2230109.contigs.RAST.CDS.2017 or ERR2230109.contigs.RAST.CDS.1767 or ERR2230109.contigs.RAST.CDS.2726 or ERR2230109.contigs.RAST.CDS.1764 or ERR2230109.contigs.RAST.CDS.1880 or ERR2230109.contigs.RAST.CDS.1731

79. 3-oxoacyl-[acyl-carrier-protein] synthase (n-C6:0) (3OAS60), EC 2.3.1.41
   Butyryl-ACP (n-C4:0ACP) + H+ + Malonyl-[acyl-carrier protein] → 3-Oxohexanoyl-[acyl-carrier protein] + acyl carrier protein + CO2  (cytoplasm)
   Genes: ERR2230109.contigs.RAST.CDS.1076 and ERR2230109.contigs.RAST.CDS.1081

80. 3-oxoacyl-[acyl-carrier-protein] reductase (n-C6:0) (3OAR60), EC 1.1.1.100
   3-Oxohexanoyl-[acyl-carrier protein] + H+ + NADPH ⇌ (R)-3-Hydroxyhexanoyl-[acyl-carrier protein] + NADP+  (cytoplasm)
   Genes: ERR2230109.contigs.RAST.CDS.2423 or ERR2230109.contigs.RAST.CDS.1647 or ERR2230109.contigs.RAST.CDS.1077 or ERR2230109.contigs.RAST.CDS.2334 or ERR2230109.contigs.RAST.CDS.320 or ERR2230109.contigs.RAST.CDS.2017 or ERR2230109.contigs.RAST.CDS.587 or ERR2230109.contigs.RAST.CDS.2726 or ERR2230109.contigs.RAST.CDS.1764 or ERR2230109.contigs.RAST.CDS.1767 or ERR2230109.contigs.RAST.CDS.1880 or ERR2230109.contigs.RAST.CDS.1731

81. 6-methyl-heptanoyl-ACPmalonyl-[acyl-carrier-protein] C-acyltransferase (decarboxylating) (3OAS6M7), EC 2.3.1.41
   6-methyl-heptanoyl-ACP + H+ + Malonyl-[acyl-carrier protein] → 8-methyl-3-oxo-nonanoyl-ACP + acyl carrier protein + CO2  (cytoplasm)
   Genes: ERR2230109.contigs.RAST.CDS.1081 and ERR2230109.contigs.RAST.CDS.1076

82. 8-methyl-3-oxo-nonanoyl-ACPNADP+ oxidoreductase (3OAR8M9), EC 1.1.1.100
   8-methyl-3-oxo-nonanoyl-ACP + H+ + NADPH ⇌ 8-methyl-3-hydroxy-nonanoyl-ACP + NADP+  (cytoplasm)
   Genes: ERR2230109.contigs.RAST.CDS.2423 or ERR2230109.contigs.RAST.CDS.1077 or ERR2230109.contigs.RAST.CDS.1647 or ERR2230109.contigs.RAST.CDS.2334 or ERR2230109.contigs.RAST.CDS.2017 or ERR2230109.contigs.RAST.CDS.587 or ERR2230109.contigs.RAST.CDS.320 or ERR2230109.contigs.RAST.CDS.1767 or ERR2230109.contigs.RAST.CDS.2726 or ERR2230109.contigs.RAST.CDS.1764 or ERR2230109.contigs.RAST.CDS.1880 or ERR2230109.contigs.RAST.CDS.1731

83. 3-oxoacyl-[acyl-carrier-protein] synthase (n-C8:0) (3OAS80), EC 2.3.1.41
   H+ + Hexanoyl-ACP (n-C6:0ACP) + Malonyl-[acyl-carrier protein] → 3-Oxooctanoyl-[acyl-carrier protein] + acyl carrier protein + CO2  (cytoplasm)
   Genes: ERR2230109.contigs.RAST.CDS.1081 and ERR2230109.contigs.RAST.CDS.1076

84. 3-oxoacyl-[acyl-carrier-protein] reductase (n-C8:0) (3OAR80), EC 1.1.1.100
   3-Oxooctanoyl-[acyl-carrier protein] + H+ + NADPH ⇌ (R)-3-Hydroxyoctanoyl-[acyl-carrier protein] + NADP+  (cytoplasm)
   Genes: ERR2230109.contigs.RAST.CDS.320 or ERR2230109.contigs.RAST.CDS.587 or ERR2230109.contigs.RAST.CDS.2017 or ERR2230109.contigs.RAST.CDS.2726 or ERR2230109.contigs.RAST.CDS.1764 or ERR2230109.contigs.RAST.CDS.1767 or ERR2230109.contigs.RAST.CDS.1880 or ERR2230109.contigs.RAST.CDS.1731 or ERR2230109.contigs.RAST.CDS.2423 or ERR2230109.contigs.RAST.CDS.1647 or ERR2230109.contigs.RAST.CDS.1077 or ERR2230109.contigs.RAST.CDS.2334

85. 8-methyl-nonanoyl-ACPmalonyl-[acyl-carrier-protein] C-acyltransferase (decarboxylating) (3OAS8M9), EC 2.3.1.41
   8-methyl-nonanoyl-ACP + H+ + Malonyl-[acyl-carrier protein] → 10-methyl-3-oxo-undecanoyl-ACP + acyl carrier protein + CO2  (cytoplasm)
   Genes: ERR2230109.contigs.RAST.CDS.1081 and ERR2230109.contigs.RAST.CDS.1076

86. 10-methyl-3-oxo-undecanoyl-ACPNADP+ oxidoreductase (3OAR10M11), EC 1.1.1.100
   10-methyl-3-oxo-undecanoyl-ACP + H+ + NADPH ⇌ 10-methyl-3-hydroxy-undecanoyl-ACP + NADP+  (cytoplasm)
   Genes: ERR2230109.contigs.RAST.CDS.2423 or ERR2230109.contigs.RAST.CDS.2334 or ERR2230109.contigs.RAST.CDS.1647 or ERR2230109.contigs.RAST.CDS.1077 or ERR2230109.contigs.RAST.CDS.1764 or ERR2230109.contigs.RAST.CDS.2726 or ERR2230109.contigs.RAST.CDS.1767 or ERR2230109.contigs.RAST.CDS.320 or ERR2230109.contigs.RAST.CDS.2017 or ERR2230109.contigs.RAST.CDS.587 or ERR2230109.contigs.RAST.CDS.1731 or ERR2230109.contigs.RAST.CDS.1880

87. beta-ketoacyl-ACP synthase (KAS14), EC 2.3.1.41
   Acetyl-ACP + H+ + Malonyl-[acyl-carrier protein] → acyl carrier protein + Acetoacetyl-ACP + CO2  (cytoplasm)
   Genes: ERR2230109.contigs.RAST.CDS.1081 and ERR2230109.contigs.RAST.CDS.1076

88. 3-oxoacyl-[acyl-carrier-protein] reductase (n-C4:0) (3OAR40), EC 1.1.1.100
   Acetoacetyl-ACP + H+ + NADPH ⇌ (3R)-3-Hydroxyacyl-[acyl-carrier protein] + NADP+  (cytoplasm)
   Genes: ERR2230109.contigs.RAST.CDS.1731 or ERR2230109.contigs.RAST.CDS.1880 or ERR2230109.contigs.RAST.CDS.2726 or ERR2230109.contigs.RAST.CDS.1767 or ERR2230109.contigs.RAST.CDS.1764 or ERR2230109.contigs.RAST.CDS.320 or ERR2230109.contigs.RAST.CDS.587 or ERR2230109.contigs.RAST.CDS.2017 or ERR2230109.contigs.RAST.CDS.2334 or ERR2230109.contigs.RAST.CDS.1647 or ERR2230109.contigs.RAST.CDS.1077 or ERR2230109.contigs.RAST.CDS.2423

Genes: ERR2230109.contigs.RAST.CDS.1880, ERR2230109.contigs.RAST.CDS.1731, ERR2230109.contigs.RAST.CDS.2017, ERR2230109.contigs.RAST.CDS.587, ERR2230109.contigs.RAST.CDS.320, ERR2230109.contigs.RAST.CDS.2726, ERR2230109.contigs.RAST.CDS.1764, ERR2230109.contigs.RAST.CDS.1767, ERR2230109.contigs.RAST.CDS.1077, ERR2230109.contigs.RAST.CDS.1647, ERR2230109.contigs.RAST.CDS.2334, ERR2230109.contigs.RAST.CDS.2423, ERR2230109.contigs.RAST.CDS.1076, ERR2230109.contigs.RAST.CDS.1081, ERR2230109.contigs.RAST.CDS.2424, ERR2230109.contigs.RAST.CDS.371